Path2Models BMID000000141891: Steroid biosynthesis
Organism: Rhizobium leguminosarum bv. trifolii (strain WSM1325)
3 reactions and 1 gene.
The model assigns no subsystems; reactions are grouped by the KEGG pathway of their KEGG reaction, so a group may be only a fragment of its pathway. Arrows are two-way because the pipeline did not curate directions.

- 2 Farnesyl diphosphate ⇌ diphosphate(3-) + presqualene diphosphate in the intracellular. farnesyl-diphosphate:farnesyl-diphosphate farnesyltransferase (EC 2.5.1.-, 2.5.1.103, 2.5.1.21, 2.5.1.96), encoded by MetaCyc_GHX2_1716_MONOMER.
- H(+) + presqualene diphosphate + NADPH ⇌ diphosphate(3-) + squalene + NADP(+) in the intracellular. presqualene-diphosphate diphosphate-lyase (reducing, squalene-forming) (EC 1.3.1.-, 1.3.1.96, 2.5.1.21), encoded by MetaCyc_GHX2_1716_MONOMER.
- H(+) + squalene + dioxygen + NADPH ⇌ (S)-2,3-epoxysqualene + H2O + NADP(+) in the intracellular. squalene,NADPH:oxygen oxidoreductase (2,3-epoxidizing) (EC 1.14.13.132, 1.14.99.7), no gene assigned.